One subsystem of AGORA2 Escherichia coli MS 182 1, a genome-scale metabolic model of Escherichia coli MS 182 1, version 2.01: 3 reactions and 2 genes.

- 6,7-dihydrobiopterin + H+ + NADH -> NAD+ + 5,6,7,8-tetrahydrobiopterin in the cytosol. 6, 7-Dihydropteridine Reductase (EC 1.5.1.34), encoded by HMPREF9548_RS00535.
- GTP + H2O -> 7,8-dihydroneopterin 3-triphosphate(4-) + Formate + H+ in the cytosol. GTP Cyclohydrolase I (EC 3.5.4.16), encoded by 749545.3.4058_1.peg.
- 6,7-dihydrobiopterin + H+ + NADPH -> NADP+ + 5,6,7,8-tetrahydrobiopterin in the cytosol. NADPH:6, 7-Dihydropteridine Oxidoreductase Ec:1.5.1.34, encoded by HMPREF9548_RS00535.

Genes: HMPREF9548_RS00535, 749545.3.4058_1.peg

Subsystem: Tetrahydrobiopterin metabolism